One carbon pool by folate in Bacteroides stercoris
Subsystem of 46506.2062 (emmamglass/PATHGENN), a genome-scale metabolic model of Bacteroides stercoris. It holds 17 reactions and 15 genes.
The model file names no subsystems; reactions are grouped by the subsystem or pathway that their identifiers have in BiGG, VMH, KEGG or MetaCyc, so a group may be only a fragment of its pathway.
Gene identifiers with a prefix, such as bcel:BcellWH2_03451, appear to be sequence matches in KEGG and can belong to other species.

reaction | equation | compartment | EC | gene rule | PMID
5-Formyltetrahydrofolate:L-glutamate N-formiminotransferase | 5-Formyltetrahydrofolate + L-Glutamate -> N-Formyl-L-glutamate + H+ + Tetrahydrofolate | cytosol | 2.1.2.5 | bcel:BcellWH2_03451 or muc:MuYL_1012 | -
N2-Formyl-N1-(5-phospho-D-ribosyl)glycinamide formyltransferase | Tetrahydrofolate + N-Formyl-GAR + 2 H+ <-> 5-10-Methenyltetrahydrofolate + GAR + H2O | cytosol | 2.1.2.2 | bth:BT_3360 or bun:Bun01g_28480 | -
5-Formiminotetrahydrofolate ammonia-lyase (cyclizing) | 2 H+ + 5-Formiminotetrahydrofolate <-> NH3 + 5-10-Methenyltetrahydrofolate | cytosol | 4.3.1.4 | muc:MuYL_1012 | -
Methenyltetrahydrofolate Cyclohydrolase | H+ + 10-Formyltetrahydrofolate <-> H2O + 5-10-Methenyltetrahydrofolate | cytosol | 3.5.4.9 | bun:Bun01g_31960 | -
Methylenetetrahydrofolate Dehydrogenase (Nadp+) | NADPH + 5-10-Methenyltetrahydrofolate <-> NADP + 5-10-Methylenetetrahydrofolate | cytosol | 1.5.1.5 | bun:Bun01g_31960 | -
5-Methyltetrahydrofolate:Nad+ Oxidoreductase | NADH + H+ + 5-10-Methylenetetrahydrofolate <-> NAD + 5-Methyltetrahydrofolate | cytosol | 1.5.1.20 | bun:Bun01g_13490 | -
5,10-methylenetetrahydrofolate reductase (FADH)-(NADP) | NADPH + H+ + 5-10-Methylenetetrahydrofolate <-> NADP + 5-Methyltetrahydrofolate | cytosol | 1.5.1.20 | bun:Bun01g_13490 | -
10-Formyltetrahydrofolate:L-methionyl-tRNA N-formyltransferase | L-Methionyl-tRNA + 10-Formyltetrahydrofolate <-> N-Formylmethionyl-tRNA + H+ + Tetrahydrofolate | cytosol | 2.1.2.9 | fmr:Fuma_05598 or bcel:BcellWH2_01733 or srb:P148_SR1C001G0826 or exm:U719_10860 | -
5,6,7,8-Tetrahydrofolate:Nadp+ Oxidoreductase | Folate + 2 NADPH + 2 H+ <-> 2 NADP + Tetrahydrofolate | cytosol | 1.5.1.3 | bun:Bun01g_37520 or stha:NCTC11429_03735 | -
5,6,7,8-tetrahydrofolate:NADP+ oxidoreductase | NADP + Tetrahydrofolate <-> NADPH + H+ + Dihydrofolate | cytosol | 1.5.1.3 | bun:Bun01g_37520 or stha:NCTC11429_03735 | -
Dihydrofolate:NAD+ oxidoreductase | NAD + Dihydrofolate <-> NADH + H+ + Folate | cytosol | 1.5.1.3 | bun:Bun01g_37520 or stha:NCTC11429_03735 | -
5,6,7,8-Tetrahydrofolate:NAD+ oxidoreductase | 2 NAD + Tetrahydrofolate <-> 2 NADH + 2 H+ + Folate | cytosol | 1.5.1.3 | bun:Bun01g_37520 or stha:NCTC11429_03735 | -
Dihydrofolate:NADP+ oxidoreductase | NADP + Dihydrofolate <-> NADPH + H+ + Folate | cytosol | 1.5.1.3 | bun:Bun01g_37520 or stha:NCTC11429_03735 | -
5,6,7,8-Tetrahydrofolate:NAD+ oxidoreductase | NADH + H+ + Dihydrofolate <-> NAD + Tetrahydrofolate | cytosol | 1.5.1.3 | bun:Bun01g_37520 or stha:NCTC11429_03735 | -
Formate--Tetrahydrofolate Ligase | ATP + Formate + Tetrahydrofolate <-> ADP + Phosphate + 10-Formyltetrahydrofolate | cytosol | 6.3.4.3 | bhl:Bache_2476 | -
RXN-6321 | H+ + 5-Formyltetrahydrofolate -> H2O + 5-10-Methenyltetrahydrofolate | cytosol | 2.1.2.10 | bun:Bun01g_20810 | -
5-Formyltetrahydrofolate Cyclo-Ligase | ATP + 5-Formyltetrahydrofolate -> ADP + Phosphate + 5-10-Methenyltetrahydrofolate | cytosol | 6.3.3.2 | bun:Bun01g_17170 | -

Genes: bth:BT_3360, bun:Bun01g_28480, fmr:Fuma_05598, bcel:BcellWH2_01733, srb:P148_SR1C001G0826, exm:U719_10860, bun:Bun01g_37520, stha:NCTC11429_03735, bcel:BcellWH2_03451, muc:MuYL_1012, bun:Bun01g_13490, bun:Bun01g_20810, bun:Bun01g_31960, bun:Bun01g_17170, bhl:Bache_2476